One subsystem of PlantCoreMetabolism v1.3.0 (cropsinsilico/tissue-specific-FBA-models), a genome-scale metabolic model of an organism or community that the file does not name: 14 reactions and 90 genes.

- RIBULOSE-5P <-> XYLULOSE-5-PHOSPHATE in the cytoplasm. RIBULP3EPIM-RXN:ribulose phosphate 3-epimerase (EC 5.1.3.1), encoded by Glyma.19G088400 or Glyma.05G025300 or Glyma.17G101700 or Glyma.16G059000.
- 3-Phosphoglycerate <-> 2-PG in the cytoplasm. 3PGAREARR-RXN:Phosphoglycerate mutase (EC 5.4.2.1), encoded by Glyma.18G279400 or Glyma.18G219100 or Glyma.09G270500.
- 2-PG <-> H2O + PHOSPHO-ENOL-PYRUVATE in the cytoplasm. 2PGADEHYDRAT-RXN:Phosphopyruvate hydratase (EC 4.2.1.11), encoded by Glyma.09G153900 or Glyma.04G157000 or Glyma.15G207600 or Glyma.19G068500 or Glyma.06G208200 or Glyma.14G009600 or Glyma.15G235300 or Glyma.19G190900 or Glyma.03G190500 or Glyma.16G204600 or Glyma.04G173400 or Glyma.02G304200 or Glyma.04G144300.
- 0.5 aADP + 0.5 ADP + 0.85 H+ + PHOSPHO-ENOL-PYRUVATE -> Pyruvate + 0.65 ATP + 0.35 aATP in the cytoplasm. PEPDEPHOS-RXN:Pyruvate kinase (EC 2.7.1.40), encoded by Glyma.10G201100 or Glyma.20G164500 or Glyma.19G190100 or Glyma.20G136200 or Glyma.16G152300 or Glyma.20G211200 or Glyma.08G226500 or Glyma.11G041900 or Glyma.05G095000 or Glyma.19G000700 or Glyma.10G141600 or Glyma.20G189300 or Glyma.20G024800 or Glyma.12G072800 or Glyma.16G173100 or Glyma.13G149800 or Glyma.02G165000 or Glyma.02G071100 or Glyma.10G178900 or Glyma.02G071000 or Glyma.10G227800 or Glyma.01G200200 or Glyma.03G189700 or Glyma.05G098000 or Glyma.09G126300 or Glyma.10G255100 or Glyma.02G165300 or Glyma.05G000700 or Glyma.13G061000 or Glyma.10G065000 or Glyma.07G224800.
- H2O + D-RIBULOSE-15-P2 + CARBON-DIOXIDE -> 2 3-Phosphoglycerate + 2 H+ in the plastid. RIBULOSE-BISPHOSPHATE-CARBOXYLASE-RXN:Ribulose-bisphosphate carboxylase (EC 4.1.1.39), encoded by Glyma.13G046200 or Glyma.18G182300 or Glyma.14G089500 or Glyma.19G046600 or Glyma.19G046800 or Glyma.19G046900 or Glyma.18G296900 or Glyma.12G061600 or Glyma.13G097100 or Glyma.19G047000 or Glyma.18G182200 or Glyma.08G365300.
- 3-Phosphoglycerate <-> 2-PG in the plastid. 3PGAREARR-RXN:Phosphoglycerate mutase (EC 5.4.2.1), encoded by Glyma.18G279400 or Glyma.18G219100 or Glyma.09G270500.
- 2-PG <-> PHOSPHO-ENOL-PYRUVATE + H2O in the plastid. 2PGADEHYDRAT-RXN:Phosphopyruvate hydratase (EC 4.2.1.11), encoded by Glyma.09G153900 or Glyma.04G157000 or Glyma.15G207600 or Glyma.19G068500 or Glyma.06G208200 or Glyma.14G009600 or Glyma.15G235300 or Glyma.19G190900 or Glyma.03G190500 or Glyma.16G204600 or Glyma.04G173400 or Glyma.02G304200 or Glyma.04G144300.
- 0.9 H+ + 0.8 ADP + PHOSPHO-ENOL-PYRUVATE + 0.2 aADP -> 0.1 aATP + 0.9 ATP + Pyruvate in the plastid. PEPDEPHOS-RXN:Pyruvate kinase (EC 2.7.1.40), encoded by Glyma.10G201100 or Glyma.20G164500 or Glyma.19G190100 or Glyma.20G136200 or Glyma.16G152300 or Glyma.20G211200 or Glyma.08G226500 or Glyma.11G041900 or Glyma.05G095000 or Glyma.19G000700 or Glyma.10G141600 or Glyma.20G189300 or Glyma.20G024800 or Glyma.12G072800 or Glyma.16G173100 or Glyma.13G149800 or Glyma.02G165000 or Glyma.02G071100 or Glyma.10G178900 or Glyma.02G071000 or Glyma.10G227800 or Glyma.01G200200 or Glyma.03G189700 or Glyma.05G098000 or Glyma.09G126300 or Glyma.10G255100 or Glyma.02G165300 or Glyma.05G000700 or Glyma.13G061000 or Glyma.10G065000 or Glyma.07G224800.
- 0.9 ATP + RIBULOSE-5P + 0.1 aATP -> 0.2 aADP + 0.9 H+ + 0.8 ADP + D-RIBULOSE-15-P2 in the plastid. PHOSPHORIBULOKINASE-RXN:Phosphoribulokinase (EC 2.7.1.19), encoded by Glyma.09G210900 or Glyma.01G010200.
- D-SEDOHEPTULOSE-7-P + Glyceraldehyde3-phosphate <-> RIBOSE_5P + XYLULOSE-5-PHOSPHATE in the plastid. 1TRANSKETO-RXN:Transketolase (EC 2.2.1.1), encoded by Glyma.03G027500 or Glyma.10G293500 or Glyma.20G243500 or Glyma.11G118700 or Glyma.01G120200.
- RIBOSE_5P <-> RIBULOSE-5P in the plastid. RIB5PISOM-RXN:Ribose 5-phosphate epimerase (EC 5.3.1.6), encoded by Glyma.03G246300 or Glyma.15G136200 or Glyma.09G030500 or Glyma.08G214700 or Glyma.19G243000 or Glyma.10G265400 or Glyma.20G125200 or Glyma.19G243800.
- RIBULOSE-5P <-> XYLULOSE-5-PHOSPHATE in the plastid. RIBULP3EPIM-RXN:ribulose phosphate 3-epimerase (EC 5.1.3.1), encoded by Glyma.19G088400 or Glyma.05G025300 or Glyma.17G101700 or Glyma.16G059000.
- XYLULOSE-5-PHOSPHATE + ERYTHROSE-4P <-> FRUCTOSE-6P + Glyceraldehyde3-phosphate in the plastid. 2TRANSKETO-RXN:Transketolase (EC 2.2.1.1), no gene assigned.
- Glyceraldehyde3-phosphate + D-SEDOHEPTULOSE-7-P <-> FRUCTOSE-6P + ERYTHROSE-4P in the plastid. TRANSALDOL-RXN:Transaldolase (EC 2.2.1.2), encoded by Glyma.08G362900 or Glyma.17G138600 or Glyma.18G139200 or Glyma.05G199800 or Glyma.18G299100 or Glyma.03G072600 or Glyma.02G189100 or Glyma.05G056400 or Glyma.15G205300 or Glyma.08G277700 or Glyma.20G243500 or Glyma.13G043400 or Glyma.08G007300 or Glyma.10G293500.

Subsystem: Rubiscoshunt